Novobiocin biosynthesis in Rhizobium leguminosarum bv. trifolii (strain WSM2304)
Subsystem of Path2Models BMID000000140378, a genome-scale metabolic model of Rhizobium leguminosarum bv. trifolii (strain WSM2304). It holds 2 reactions and 9 genes.
The model assigns no subsystems; reactions are grouped by the KEGG pathway of their KEGG reaction, so a group may be only a fragment of its pathway. Arrows are two-way because the pipeline did not curate directions.

1. L-tyrosine:2-oxoglutarate aminotransferase (MNXR32524_i), EC 2.6.1.1, 2.6.1.5, 2.6.1.57, 2.6.1.9
   2-oxoglutarate + L-tyrosine zwitterion <-> 3-(4-hydroxyphenyl)pyruvate + L-glutamate  (intracellular)
   Genes: Rleg2_2736 or Rleg2_4551 or Rleg2_0967 or Rleg2_3580 or Rleg2_3830 or Rleg2_5386 or MetaCyc_GJB3_5453_MONOMER
   KEGG R00734

2. Prephenate:NAD+ oxidoreductase(decarboxylating) (MNXR4402_i), EC 1.3.1.12, 1.3.1.43, 1.3.1.52
   prephenate + NAD(+) <-> NADH(2-) + CO(2) + 3-(4-hydroxyphenyl)pyruvate  (intracellular)
   Genes: Rleg2_3579 or MetaCyc_GJB3_3632_MONOMER
   KEGG R01728